One subsystem of filtered-Reactions.tbl (DriesClose/Validation-PaRMMoSaHN), a genome-scale metabolic model of an organism or community that the file does not name: 45 reactions and 6 genes.

reaction | equation | compartment | EC | gene rule | PMID
Dodecanoyl-[acyl-carrier protein]:malonyl-CoA C-acyltransferase(decarboxylating, oxoacyl- and enoyl-reducing) | H+ + NADH + (2E)-Dodecenoyl-[acp] → NAD + Dodecanoyl-ACP | cytosol | 1.3.1.9 | EABAIN_02770 or EABAIN_03965 | -
dodecanoyl-[acyl-carrier-protein]:malonyl-[acyl-carrier-protein] C-acyltransferase (decarboxylating) | H+ + Dodecanoyl-ACP + Malonyl-acyl-carrierprotein- → CO2 + 3-oxotetradecanoyl-acp + ACP | cytosol | 2.3.1.180 | EABAIN_03965 or EABAIN_04180 or EABAIN_04200 | -
(3R)-3-Hydroxybutanoyl-[acyl-carrier-protein] hydro-lyase | (R)-3-Hydroxybutanoyl-[acyl-carrier protein] → H2O + But-2-enoyl-[acyl-carrier protein] | cytosol | 4.2.1.59, 4.2.1.58, 4.2.1.60, 4.2.1.61 | EABAIN_02765 or EABAIN_04210 | -
Butyryl-[acyl-carrier protein]:malonyl-CoA C-acyltransferase(decarboxylating, oxoacyl- and enoyl-reducing) | H+ + NADH + But-2-enoyl-[acyl-carrier protein] → NAD + Butyryl-ACP | cytosol | 1.3.1.9 | EABAIN_02770 or EABAIN_03965 | -
butyryl-[acyl-carrier protein]:malonyl-[acyl-carrier-protein] C-acyltransferase (decarboxylating) | H+ + Butyryl-ACP + Malonyl-acyl-carrierprotein- → CO2 + 3-Oxohexanoyl-[acp] + ACP | cytosol | 2.3.1.180 | EABAIN_03965 or EABAIN_04180 or EABAIN_04200 | -
3-hydroxyacyl-[acyl-carrier-protein] dehydratase (n-C4:0) | (R)-3-Hydroxyacyl-[acyl-carrier protein] ⇌ H2O + But-2-enoyl-[acyl-carrier protein] | cytosol | 4.2.1.59, 4.2.1.58, 4.2.1.60, 4.2.1.61 | EABAIN_02765 or EABAIN_04210 | -
(3R)-3-Hydroxybutanoyl-[acyl-carrier-protein] hydro-lyase | D-3-Hydroxyhexanoyl-[acp] ⇌ H2O + (2E)-Hexenoyl-[acp] | cytosol | 4.2.1.59, 4.2.1.58, 4.2.1.60, 4.2.1.61 | EABAIN_02765 or EABAIN_03965 or EABAIN_04210 | -
Hexanoyl-[acyl-carrier protein]:malonyl-CoA C-acyltransferase(decarboxylating, oxoacyl- and enoyl-reducing) | H+ + NADH + (2E)-Hexenoyl-[acp] → NAD + Hexanoyl-ACP | cytosol | 1.3.1.9 | EABAIN_02770 or EABAIN_03965 | -
hexanoyl-[acyl-carrier protein]:malonyl-[acyl-carrier-protein] C-acyltransferase (decarboxylating) | H+ + Hexanoyl-ACP + Malonyl-acyl-carrierprotein- → CO2 + 3-oxooctanoyl-acp + ACP | cytosol | 2.3.1.180 | EABAIN_03965 or EABAIN_04180 or EABAIN_04200 | -
(3R)-3-Hydroxypalmitoyl-[acyl-carrier-protein] hydro-lyase | R-3-hydroxypalmitoyl-acyl-carrierprotein- ⇌ H2O + (2E)-Hexadecenoyl-[acp] | cytosol | 4.2.1.59, 4.2.1.58, 4.2.1.60, 4.2.1.61 | EABAIN_02765 or EABAIN_03965 or EABAIN_04210 | -
Hexadecanoyl-[acyl-carrier protein]:malonyl-CoA C-acyltransferase(decarboxylating, oxoacyl- and enoyl-reducing) | H+ + NADH + (2E)-Hexadecenoyl-[acp] → NAD + hexadecanoyl-acp | cytosol | 1.3.1.9 | EABAIN_02770 or EABAIN_03965 | -
trans hexadecenoyl-[acp] reductase | H+ + NADH + (2E)-Hexadecenoyl-[acp] → NAD + Palmitoyl-ACP | cytosol | 1.3.1.9 | EABAIN_02770 | -
3-oxoacyl-[acyl-carrier-protein] synthase (n-C18:0) | H+ + Malonyl-acyl-carrierprotein- + Palmitoyl-ACP → CO2 + ACP + 3-Oxooctadecanoyl-[acyl-carrier protein] | cytosol | 2.3.1.179, 2.3.1.41 | EABAIN_04200 | -
(3R)-3-Hydroxybutanoyl-[acyl-carrier-protein] hydro-lyase | (R)-3-Hydroxydecanoyl-[acyl-carrier protein] ⇌ H2O + (2E)-Decenoyl-[acp] | cytosol | 4.2.1.59, 4.2.1.58, 4.2.1.60, 4.2.1.61 | EABAIN_02765 or EABAIN_03965 or EABAIN_04210 | -
Decanoyl-[acyl-carrier protein]:malonyl-CoA C-acyltransferase(decarboxylating, oxoacyl- and enoyl-reducing) | H+ + NADH + (2E)-Decenoyl-[acp] → NAD + Decanoyl-ACP | cytosol | 1.3.1.9 | EABAIN_02770 or EABAIN_03965 | -
Decanoyl-[acyl-carrier protein]:malonyl-[acyl-carrier-protein] C-acyltransferase (decarboxylating) | H+ + Decanoyl-ACP + Malonyl-acyl-carrierprotein- → CO2 + 3-oxododecanoyl-acp + ACP | cytosol | 2.3.1.180 | EABAIN_03965 or EABAIN_04180 or EABAIN_04200 | -
(3R)-3-Hydroxybutanoyl-[acyl-carrier-protein] hydro-lyase | (R)-3-Hydroxyoctanoyl-[acyl-carrier protein] → H2O + (2E)-Octenoyl-[acp] | cytosol | 4.2.1.59, 4.2.1.58, 4.2.1.60, 4.2.1.61 | EABAIN_02765 or EABAIN_03965 or EABAIN_04210 | -
Octanoyl-[acyl-carrier protein]:malonyl-CoA C-acyltransferase(decarboxylating, oxoacyl- and enoyl-reducing) | H+ + NADH + (2E)-Octenoyl-[acp] → NAD + Octanoyl-ACP | cytosol | 1.3.1.9 | EABAIN_02770 or EABAIN_03965 | -
Octanoyl-[acyl-carrier protein]:malonyl-[acyl-carrier-protein] C-acyltransferase (decarboxylating) | H+ + Octanoyl-ACP + Malonyl-acyl-carrierprotein- → CO2 + 3-oxodecanoyl-acp + ACP | cytosol | 2.3.1.180 | EABAIN_03965 or EABAIN_04180 or EABAIN_04200 | -
(3R)-3-Hydroxypalmitoyl-[acyl-carrier-protein] hydro-lyase | HMA ⇌ H2O + (2E)-Tetradecenoyl-[acp] | cytosol | 4.2.1.59, 4.2.1.58, 4.2.1.60, 4.2.1.61 | EABAIN_02765 or EABAIN_03965 or EABAIN_04210 | -
Tetradecanoyl-[acyl-carrier protein]:malonyl-CoA C-acyltransferase(decarboxylating, oxoacyl- and enoyl-reducing) | H+ + NADH + (2E)-Tetradecenoyl-[acp] → NAD + Myristoyl-ACP | cytosol | 1.3.1.9 | EABAIN_02770 or EABAIN_03965 | -
Tetradecanoyl-[acyl-carrier protein]:malonyl-[acyl-carrier-protein] C-acyltransferase (decarboxylating) | H+ + Myristoyl-ACP + Malonyl-acyl-carrierprotein- → CO2 + 3-oxohexadecanoyl-acp + ACP | cytosol | 2.3.1.180 | EABAIN_03965 or EABAIN_04180 or EABAIN_04200 | -
acyl-[acyl-carrier-protein]:NAD+ oxidoreductase | H+ + NADH + trans-2,3-Dehydroacyl-[acyl-carrier protein] → NAD + Acyl-[acyl-carrier protein] | cytosol | 1.3.1.9 | EABAIN_02770 | -
(3R)-3-Hydroxypalmitoyl-[acyl-carrier protein] hydro-lyase | R-3-hydroxypalmitoyl-acyl-carrierprotein- ⇌ H2O + 2-Hexadecenoyl-[acyl-carrier protein] | cytosol | 4.2.1.59, 4.2.1.58, 4.2.1.60, 4.2.1.61 | EABAIN_02765 or EABAIN_04210 | -
rxn07579 | H+ + NADH + (2E)-Octadecenoyl-[acp] → NAD + Stearoyl-[acyl-carrier protein] | cytosol | 1.3.1.9 | EABAIN_02770 | -
3-hydroxyacyl-[acyl-carrier-protein] dehydratase (n-C12:1) | (R)-3-hydroxy-cis-dodec-5-enoyl-[acyl-carrier protein] → H2O + trans-3-cis-5-dodecenoyl-[acyl-carrier protein] | cytosol | 4.2.1.59, 4.2.1.58, 4.2.1.60, 4.2.1.61 | EABAIN_02765 or EABAIN_04210 | -
enoyl-[acyl-carrier-protein] reductase (NADH) (n-C12:1) | H+ + NADH + trans-3-cis-5-dodecenoyl-[acyl-carrier protein] ⇌ NAD + cis-dodec-5-enoyl-[acyl-carrier protein] | cytosol | 1.3.1.9 | EABAIN_02770 | -
3-oxoacyl-[acyl-carrier-protein] synthase (n-C14:1) | H+ + Malonyl-acyl-carrierprotein- + cis-dodec-5-enoyl-[acyl-carrier protein] → CO2 + ACP + 3-oxo-cis-myristol-7-eoyl-[acyl-carrier protein] | cytosol | 2.3.1.179, 2.3.1.41 | EABAIN_04200 | -
3-hydroxyacyl-[acyl-carrier-protein] dehydratase (n-C14:1) | (R)-3-hydroxy-cis-myristol-7-eoyl-[acyl-carrier protein] → H2O + trans-3-cis-7-myristoleoyl-[acyl-carrier protein] | cytosol | 4.2.1.59, 4.2.1.58, 4.2.1.60, 4.2.1.61 | EABAIN_02765 or EABAIN_04210 | -
enoyl-[acyl-carrier-protein] reductase (NADH) (n-C14:1) | H+ + NADH + trans-3-cis-7-myristoleoyl-[acyl-carrier protein] ⇌ NAD + Tetradecenoyl-ACP | cytosol | 1.3.1.9 | EABAIN_02770 | -
3-oxoacyl-[acyl-carrier-protein] synthase (n-C16:1) | H+ + Malonyl-acyl-carrierprotein- + Tetradecenoyl-ACP → CO2 + ACP + 3-oxo-cis-palm-9-eoyl-[acyl-carrier protein] | cytosol | 2.3.1.179, 2.3.1.41 | EABAIN_04200 | -
3-hydroxyacyl-[acyl-carrier-protein] dehydratase (n-C16:1) | (R)-3-hydroxy-cis-palm-9-eoyl-[acyl-carrier protein] → H2O + trans-3-cis-9-palmitoleoyl-[acyl-carrier protein] | cytosol | 4.2.1.59, 4.2.1.58, 4.2.1.60, 4.2.1.61 | EABAIN_02765 or EABAIN_04210 | -
enoyl-[acyl-carrier-protein] reductase (NADH) (n-C16:1) | H+ + NADH + trans-3-cis-9-palmitoleoyl-[acyl-carrier protein] ⇌ NAD + Hexadecenoyl-ACP | cytosol | 1.3.1.9 | EABAIN_02770 | -
3-oxoacyl-[acyl-carrier-protein] synthase (n-C18:1) | H+ + Malonyl-acyl-carrierprotein- + Hexadecenoyl-ACP → CO2 + ACP + 3-oxo-cis-vacc-11-enoyl-[acyl-carrier protein] | cytosol | 2.3.1.179, 2.3.1.41 | EABAIN_04200 | -
3-hydroxyacyl-[acyl-carrier-protein] dehydratase (n-C18:0) | R-3-Hydroxyoctadecanoyl-acyl-carrierprotein- → H2O + trans-octadec-2-enoyl-[acyl-carrier protein] | cytosol | 4.2.1.59, 4.2.1.58, 4.2.1.60, 4.2.1.61 | EABAIN_02765 or EABAIN_04210 | -
3-hydroxyacyl-[acyl-carrier-protein] dehydratase (n-C18:1) | (R)-3-hydroxy-cis-vacc-11-enoyl-[acyl-carrier protein] → H2O + trans-3-cis-11-vacceoyl-[acyl-carrier protein] | cytosol | 4.2.1.59, 4.2.1.58, 4.2.1.60, 4.2.1.61 | EABAIN_02765 or EABAIN_04210 | -
enoyl-[acyl-carrier-protein] reductase (NADH) (n-C18:1) | H+ + NADH + trans-3-cis-11-vacceoyl-[acyl-carrier protein] ⇌ NAD + Octadecenoyl-ACP | cytosol | 1.3.1.9 | EABAIN_02770 | -
3-oxoacyl-[acyl-carrier-protein] synthase (n-C12:1) | H+ + Malonyl-acyl-carrierprotein- + cis-dec-3-enoyl-[acyl-carrier protein] → CO2 + ACP + 3-oxo-cis-dodec-5-enoyl-[acyl-carrier protein] | cytosol | 2.3.1.179, 2.3.1.41 | EABAIN_04200 | -
b-ketoacyl synthetase (Iso-C14:0) | 12 H+ + 8 NADPH + 4 Malonyl-acyl-carrierprotein- + Iso-C6:0 ACP → 4 H2O + 4 CO2 + 8 NADP + 4 ACP + Iso-C14:0 ACP | cytosol | 2.3.1.179, 2.3.1.41 | EABAIN_04200 | -
b-ketoacyl synthetase (Iso-C15:0) | 12 H+ + 8 NADPH + 4 Malonyl-acyl-carrierprotein- + Iso-C7:0 ACP → 4 H2O + 4 CO2 + 8 NADP + 4 ACP + iso-C15:0 ACP | cytosol | 2.3.1.179, 2.3.1.41 | EABAIN_04200 | -
b-ketoacyl synthetase (C15:0) | 15 H+ + 10 NADPH + 5 Malonyl-acyl-carrierprotein- + Fatty Acid (n-C5:0 ACP) → 5 H2O + 5 CO2 + 10 NADP + 5 ACP + pentadecanoyl-ACP (n-C15:0ACP) | cytosol | 2.3.1.179, 2.3.1.41 | EABAIN_04200 | -
b-ketoacyl synthetase (Iso-C16:0) | 15 H+ + 10 NADPH + 5 Malonyl-acyl-carrierprotein- + Iso-C6:0 ACP → 5 H2O + 5 CO2 + 10 NADP + 5 ACP + Iso-C16:0 ACP | cytosol | 2.3.1.179, 2.3.1.41 | EABAIN_04200 | -
b-ketoacyl synthetase (C17:0) | 18 H+ + 12 NADPH + 6 Malonyl-acyl-carrierprotein- + Fatty Acid (n-C5:0 ACP) → 6 H2O + 6 CO2 + 12 NADP + 6 ACP + heptadecanoyl-ACP (n-C17:0ACP) | cytosol | 2.3.1.179, 2.3.1.41 | EABAIN_04200 | -
MALONYL-ACPDECARBOX-RXN | H+ + Malonyl-acyl-carrierprotein- → CO2 + Acetyl-ACP | cytosol | 2.3.1.179, 2.3.1.41 | EABAIN_04200 | -
Acyl-[acyl-carrier-protein]:malonyl-[acyl-carrier-protein] C-acyltransferase (decarboxylating) | H+ + Malonyl-acyl-carrierprotein- + Acetyl-ACP → CO2 + Acetoacetyl-ACP + ACP | cytosol | 2.3.1.180 | EABAIN_03965 or EABAIN_04180 or EABAIN_04200 | -

Subsystem: stearate biosynthesis II (bacteria and plants)